AGORA2 Helicobacter pylori GAM210Bi: Thiamine metabolism
Organism: Helicobacter pylori GAM210Bi
7 reactions and 10 genes.
Reactions are grouped by the subsystem they have in other AGORA2 strains.

1. hydroxyethylthiazole kinase (HETZK), EC 2.7.1.50
   4-Methyl-5-(2-hydroxyethyl)-thiazole + ATP → 4-Methyl-5-(2-phosphoethyl)-thiazole + ADP + H+  (cytoplasm)
   Genes: WP_001940081.1 or HMPREF1404_RS02535

2. thiamine-phosphate diphosphorylase (TMPPP), EC 2.5.1.3
   2-Methyl-4-amino-5-hydroxymethylpyrimidine diphosphate + 4-Methyl-5-(2-phosphoethyl)-thiazole + H+ → Diphosphate + Thiamin monophosphate  (cytoplasm)
   Genes: HMPREF1404_RS02545

3. Thiamine-phosphate diphosphorylase (TMPPP_1)
   2-Methyl-4-amino-5-hydroxymethylpyrimidine diphosphate + 4-Methyl-5-[2-(phosphonooxy)ethyl]-1,3-thiazole-2-carboxylate + 2 H+ ⇌ CO2 + Diphosphate + Thiamin monophosphate  (cytoplasm)
   Genes: 1159032.3.582_5.peg

4. hydroxymethylpyrimidine kinase (ATP) (HMPK1), EC 2.7.1.49
   4-Amino-5-hydroxymethyl-2-methylpyrimidine + ATP → 4-Amino-2-methyl-5-phosphomethylpyrimidine + ADP + H+  (cytoplasm)
   Genes: HMPREF1404_RS02540

5. phosphomethylpyrimidine kinase (PMPK), EC 2.7.4.7
   4-Amino-2-methyl-5-phosphomethylpyrimidine + ATP → 2-Methyl-4-amino-5-hydroxymethylpyrimidine diphosphate + ADP  (cytoplasm)
   Genes: 1159032.3.581_18.peg

6. thiazole phosphate synthesis (THZPSN)
   ATP + L-cysteine + 1-deoxy-D-xylulose 5-phosphate + L-tyrosine → 4-Hydroxy-benzyl alcohol + 4-Methyl-5-(2-phosphoethyl)-thiazole + L-alanine + AMP + CO2 + H2O + H+ + Diphosphate  (cytoplasm)
   Genes: (HMPREF1404_RS03645 or HMPREF1404_RS08760) and HMPREF1404_RS02695 and unknown genes

7. Thiamin Pyrophosphokinase (Ec 2.7.6.2) (TMDPK)
   ATP + Thiamin → AMP + H+ + Thiamine diphosphate  (cytoplasm)
   Genes: HMPREF1404_RS05395

Genes: WP_001940081.1, HMPREF1404_RS02535, HMPREF1404_RS02540, 1159032.3.581_18.peg, HMPREF1404_RS03645, HMPREF1404_RS08760, HMPREF1404_RS02695, HMPREF1404_RS05395, HMPREF1404_RS02545, 1159032.3.582_5.peg